A KEGG organism pathway
Organism: Alcanivorax borkumensis (Prokaryotes > Bacteria > other Gammaproteobacteria > Alcanivorax) (part 5 of 7)
Projected from a reference pathway through KEGG orthologs, so not all of it need apply to this organism.

Reaction sequence 71:
4. D-erythro-3-Methylmalate <=> 2-Oxobutanoate. 2-Oxobutanoate + CO2 + NADH + H+ <=> D-erythro-3-Methylmalate + NAD+ (R00994, EC 1.1.1.85). Catalysed by 3-isopropylmalate dehydrogenase: leuB.

Reaction sequence 72 (genes listed for only part of it):
1. 5-(2-Hydroxyethyl)-4-methylthiazole <=> 4-Methyl-5-(2-phosphooxyethyl)thiazole. Reaction R04448. No gene is listed for this step.
2. New starting compound: 4-Amino-5-hydroxymethyl-2-methylpyrimidine <=> 4-Amino-2-methyl-5-(phosphooxymethyl)pyrimidine. ATP + 4-Amino-5-hydroxymethyl-2-methylpyrimidine <=> ADP + 4-Amino-2-methyl-5-(phosphooxymethyl)pyrimidine (R03471, EC 2.7.1.49). Catalysed by hydroxymethylpyrimidine/phosphomethylpyrimidine kinase: thiD.
3. 4-Amino-2-methyl-5-(phosphooxymethyl)pyrimidine <=> 4-Amino-5-hydroxymethyl-2-methylpyrimidine diphosphate. Reaction R04509 (thiD), as in step 7 of reaction sequence 63.
4. 4-Amino-5-hydroxymethyl-2-methylpyrimidine diphosphate + 4-Methyl-5-(2-phosphooxyethyl)thiazole <=> Thiamin monophosphate. 4-Amino-5-hydroxymethyl-2-methylpyrimidine diphosphate + 4-Methyl-5-(2-phosphooxyethyl)thiazole <=> Diphosphate + Thiamin monophosphate (R03223, EC 2.5.1.3). Catalysed by thiamine-phosphate pyrophosphorylase: thiE.

Reaction sequence 73 (genes listed for only part of it):
1. Dimethylallyl diphosphate + Isopentenyl diphosphate <=> Geranyl diphosphate. Dimethylallyl diphosphate + Isopentenyl diphosphate <=> Diphosphate + Geranyl diphosphate (R01658, EC 2.5.1.1). Catalysed by farnesyl diphosphate synthase: ggpS (ABO_2165).
2. Geranyl diphosphate + Isopentenyl diphosphate <=> trans,trans-Farnesyl diphosphate. Geranyl diphosphate + Isopentenyl diphosphate <=> Diphosphate + trans,trans-Farnesyl diphosphate (R02003, EC 2.5.1.10). Catalysed by farnesyl diphosphate synthase: ggpS.
3. trans,trans-Farnesyl diphosphate + Isopentenyl diphosphate <=> Geranylgeranyl diphosphate. Reaction R02061. No gene is listed for this step.

Reaction sequence 74 (genes listed for only part of it):
1. Chorismate <=> Prephenate (R01715, EC 5.4.99.5). Catalysed by chorismate mutase / prephenate dehydratase: pheA (ABO_1749).
2. Prephenate <=> L-Arogenate. Reaction R01731. No gene is listed for this step.
3. L-Arogenate <=> L-Tyrosine. L-Arogenate + NAD+ <=> L-Tyrosine + CO2 + NADH + H+ (R00732, EC 1.3.1.43). Catalysed by cyclohexadieny/prephenate dehydrogenase / 3-phosphoshikimate 1-carboxyvinyltransferase: tyrA_aroF.

Reaction sequence 75 (genes listed for only part of it):
1. Triacylglycerol <=> 1,2-Diacyl-sn-glycerol. Triacylglycerol + H2O <=> 1,2-Diacyl-sn-glycerol + Fatty acid (R02250, EC 3.1.1.3). Catalysed by triacylglycerol lipase: lip (ABO_1975), ABO_2664; TAG lipase / steryl ester hydrolase / phospholipase A2 / LPA acyltransferase: ABO_1581.
2. 1,2-Diacyl-sn-glycerol <=> 1-Acylglycerol. 1,2-Diacyl-sn-glycerol + H2O <=> 1-Acylglycerol + Fatty acid (R02687, EC 3.1.1.3). Catalysed by triacylglycerol lipase: lip, ABO_2664; TAG lipase / steryl ester hydrolase / phospholipase A2 / LPA acyltransferase: ABO_1581.
3. 1-Acylglycerol <=> Glycerol. Reaction R01351. No gene is listed for this step.

Reaction sequence 76 (genes listed for only part of it):
1. alpha-D-Glucose <=> alpha-D-Glucose 6-phosphate. Reaction R01786 or R02189. No gene is listed for this step.
2. alpha-D-Glucose 6-phosphate <=> D-Glucose 1-phosphate. D-Glucose 1-phosphate <=> alpha-D-Glucose 6-phosphate (R00959, EC 5.4.2.2). Catalysed by phosphomannomutase / phosphoglucomutase: pgm, algC.
3. D-Glucose 1-phosphate <=> UDP-glucose. UTP + D-Glucose 1-phosphate <=> Diphosphate + UDP-glucose (R00289, EC 2.7.7.9). Catalysed by UTP--glucose-1-phosphate uridylyltransferase: galU (ABO_0934).

Reaction sequence 77 (genes listed for only part of it):
1. GMP <=> Guanosine. GMP + H2O <=> Guanosine + Orthophosphate (R01227, EC 3.1.3.5, 3.1.3.-). Catalysed by 5'-nucleotidase: ABO_1438; GMP/IMP 5'-nucleotidase: ABO_0278.
2. Guanosine <=> Guanine. Guanosine + Orthophosphate <=> Guanine + alpha-D-Ribose 1-phosphate (R02147, EC 2.4.2.1). Catalysed by purine-nucleoside/S-methyl-5'-thioadenosine phosphorylase / adenosine deaminase: ABO_0477; purine/pyrimidine-nucleoside phosphorylase: ABO_2626.
3. Guanine <=> Xanthine. Reaction R01676. No gene is listed for this step.
4. Xanthine <=> Urate. Reaction R02103 or R02107. No gene is listed for this step.

Reaction sequence 78 (genes listed for only part of it):
1. Sedoheptulose 7-phosphate <=> D-glycero-alpha-D-manno-Heptose 7-phosphate (R09769, EC 5.3.1.28). Catalysed by D-sedoheptulose 7-phosphate isomerase: gmhA.
2. D-glycero-alpha-D-manno-Heptose 7-phosphate <=> D-glycero-alpha-D-manno-Heptose 1,7-bisphosphate. Reaction R09770. No gene is listed for this step.
3. D-glycero-alpha-D-manno-Heptose 1,7-bisphosphate <=> D-glycero-alpha-D-manno-Heptose 1-phosphate. D-glycero-alpha-D-manno-Heptose 1,7-bisphosphate + H2O <=> D-glycero-alpha-D-manno-Heptose 1-phosphate + Orthophosphate (R09771, EC 3.1.3.83). Catalysed by D-glycero-D-manno-heptose 1,7-bisphosphate phosphatase: ABO_0007.
4. D-glycero-alpha-D-manno-Heptose 1-phosphate <=> GDP-D-glycero-alpha-D-manno-heptose. Reaction R09772. No gene is listed for this step.

Further reactions:
* (25R)-3alpha,7alpha,12alpha-Trihydroxy-5beta-cholestan-26-oyl-CoA <=> (25S)-3alpha,7alpha,12alpha-Trihydroxy-5beta-cholestan-26-oyl-CoA (R08734, EC 5.1.99.4). Catalysed by alpha-methylacyl-CoA racemase: ABO_1529.
* (25R)-3alpha,7alpha-Dihydroxy-5beta-cholestanoyl-CoA <=> (25S)-3alpha,7alpha-Dihydroxy-5beta-cholestanoyl-CoA (R08739, EC 5.1.99.4). Catalysed by alpha-methylacyl-CoA racemase: ABO_1529.
* 3-Hydroxypropionyl-CoA <=> Propenoyl-CoA. 3-Hydroxypropionyl-CoA <=> Propenoyl-CoA + H2O (R03045, EC 4.2.1.17). Catalysed by 3-hydroxyacyl-CoA dehydrogenase / enoyl-CoA hydratase / 3-hydroxybutyryl-CoA epimerase: fadB; 3-hydroxyacyl-CoA dehydrogenase / enoyl-CoA hydratase / 3-hydroxybutyryl-CoA epimerase / enoyl-CoA isomerase: fadB2.
* Propenoyl-CoA <=> Propanoyl-CoA. Propanoyl-CoA + NADP+ <=> Propenoyl-CoA + NADPH + H+ (R00919, EC 1.3.1.-). Catalysed by acrylyl-CoA reductase (NADPH): adhA (ABO_1231).
* 3-Oxo-OPC8-CoA <=> OPC6-CoA. OPC6-CoA + Acetyl-CoA <=> CoA + 3-Oxo-OPC8-CoA (R07891, EC 2.3.1.16). Catalysed by acetyl-CoA acyltransferase: fadA1, fadA2, fadA3.
* 3-Oxo-OPC6-CoA <=> OPC4-CoA. OPC4-CoA + Acetyl-CoA <=> CoA + 3-Oxo-OPC6-CoA (R07895, EC 2.3.1.16). Catalysed by acetyl-CoA acyltransferase: fadA1, fadA2, fadA3.
* 3-Oxo-OPC4-CoA <=> (+)-7-Isojasmonic acid CoA. (+)-7-Isojasmonic acid CoA + Acetyl-CoA <=> CoA + 3-Oxo-OPC4-CoA (R07899, EC 2.3.1.16). Catalysed by acetyl-CoA acyltransferase: fadA1, fadA2, fadA3.
* 2-Oxoglutarate <=> L-Glutamate. L-Glutamate + NADP+ + H2O <=> 2-Oxoglutarate + Ammonia + NADPH + H+ (R00248, EC 1.4.1.13, 1.4.1.4). Catalysed by glutamate dehydrogenase (NADP+): gdhA (ABO_2100); glutamate synthase (NADPH) large chain: gltB (ABO_2229); glutamate synthase (NADPH) small chain: gltD (ABO_2228).
* Sirohydrochlorin <=> Cobalt-sirohydrochlorin. Sirohydrochlorin + Cobalt ion <=> Cobalt-sirohydrochlorin + 2 H+ (R05807, EC 4.99.1.3). Catalysed by sirohydrochlorin cobaltochelatase: ABO_0252.
* Cobyrinate <=> Cob(II)yrinate a,c diamide. Cobyrinate + 2 L-Glutamine + 2 ATP + 2 H2O <=> Cob(II)yrinate a,c diamide + 2 L-Glutamate + 2 ADP + 2 Orthophosphate (R05815, EC 6.3.5.11). Catalysed by cobyrinic acid a,c-diamide synthase: ABO_2367.
* trans-Anhydromevalonate 5-phosphate <=> Isopentenyl phosphate. trans-Anhydromevalonate 5-phosphate <=> Isopentenyl phosphate + CO2 (R12895, EC 4.1.1.126). Catalysed by flavin prenyltransferase: ABO_1972.
* (5S,6S)-6-Amino-5-hydroxycyclohexa-1,3-diene-1-carboxylate <=> (1R,6S)-6-Amino-5-oxocyclohex-2-ene-1-carboxylate (R09707, EC 5.3.3.17). Catalysed by trans-2,3-dihydro-3-hydroxyanthranilate isomerase: ABO_0952.
* 5-Oxopentanoate <=> Glutarate. 5-Oxopentanoate + NAD+ + H2O <=> Glutarate + NADH + H+ (R02401, EC 1.2.1.20). Catalysed by succinate-semialdehyde dehydrogenase / glutarate-semialdehyde dehydrogenase: gabD.
* Glutaryl-CoA <=> Crotonoyl-CoA. Glutaryl-CoA + Electron-transferring flavoprotein <=> Crotonoyl-CoA + Reduced electron-transferring flavoprotein + CO2 (R02488, EC 1.3.8.6). Catalysed by glutaryl-CoA dehydrogenase: gcdH (ABO_0984).
* Hydrogenobyrinate <=> Hydrogenobyrinate a,c diamide. Hydrogenobyrinate + 2 L-Glutamine + 2 ATP + 2 H2O <=> Hydrogenobyrinate a,c diamide + 2 Orthophosphate + 2 L-Glutamate + 2 ADP (R05224, EC 6.3.5.9). Catalysed by cobyrinic acid a,c-diamide synthase: ABO_2367.
* alpha-D-Glucose 6-phosphate <=> beta-D-Glucose 6-phosphate (R02739, EC 5.1.3.15, 5.3.1.9). Catalysed by glucose-6-phosphate 1-epimerase: ABO_2743; glucose-6-phosphate isomerase: pgi.
* 2-Phosphoglycolate <=> Glycolate. 2-Phosphoglycolate + H2O <=> Glycolate + Orthophosphate (R01334, EC 3.1.3.18). Catalysed by phosphoglycolate phosphatase: dhlA (ABO_0119), ABO_1062.
* Uridine <=> alpha-D-Ribose 1-phosphate. Uridine + Orthophosphate <=> Uracil + alpha-D-Ribose 1-phosphate (R01876, EC 2.4.2.2). Catalysed by purine/pyrimidine-nucleoside phosphorylase: ABO_2626.
* Demethylmenaquinol <=> Menaquinol. Demethylmenaquinol + S-Adenosyl-L-methionine <=> Menaquinol + S-Adenosyl-L-homocysteine (R09736, EC 2.1.1.163). Catalysed by demethylmenaquinone methyltransferase / 2-methoxy-6-polyprenyl-1,4-benzoquinol methylase: ubiE.
* UDP-glucose <=> UDP-glucuronate. UDP-glucose + H2O + 2 NAD+ <=> UDP-glucuronate + 2 NADH + 2 H+ (R00286, EC 1.1.1.22). Catalysed by UDPglucose 6-dehydrogenase: ugd1 (ABO_0932), ugd2 (ABO_0935).
* D-Glucuronate <=> L-Gulonate. L-Gulonate + NADP+ <=> D-Glucuronate + NADPH + H+ (R01481, EC 1.1.1.2). Catalysed by alcohol dehydrogenase (NADP+): AKR1A1 (ABO_2414).
* trans-Cinnamate <=> cis-3-(3-Carboxyethenyl)-3,5-cyclohexadiene-1,2-diol. trans-Cinnamate + Oxygen + NADH + H+ <=> cis-3-(3-Carboxyethenyl)-3,5-cyclohexadiene-1,2-diol + NAD+ (R06783, EC 1.14.12.19). Catalysed by 3-phenylpropionate/trans-cinnamate dioxygenase ferredoxin reductase component: ABO_0203.
* 5-Carboxy-2-pentenoyl-CoA <=> (3S)-3-Hydroxyadipyl-CoA. 5-Carboxy-2-pentenoyl-CoA + H2O <=> (3S)-3-Hydroxyadipyl-CoA (R06942, EC 4.2.1.17). Catalysed by 3-hydroxyacyl-CoA dehydrogenase / enoyl-CoA hydratase / 3-hydroxybutyryl-CoA epimerase: fadB; 3-hydroxyacyl-CoA dehydrogenase / enoyl-CoA hydratase / 3-hydroxybutyryl-CoA epimerase / enoyl-CoA isomerase: fadB2.
* (3S)-3-Hydroxyadipyl-CoA <=> 3-Oxoadipyl-CoA. (3S)-3-Hydroxyadipyl-CoA + NAD+ <=> 3-Oxoadipyl-CoA + NADH + H+ (R06941, EC 1.1.1.35). Catalysed by 3-hydroxyacyl-CoA dehydrogenase / enoyl-CoA hydratase / 3-hydroxybutyryl-CoA epimerase: fadB; 3-hydroxyacyl-CoA dehydrogenase / enoyl-CoA hydratase / 3-hydroxybutyryl-CoA epimerase / enoyl-CoA isomerase: fadB2.
* 3-Oxoadipyl-CoA <=> Succinyl-CoA. Succinyl-CoA + Acetyl-CoA <=> CoA + 3-Oxoadipyl-CoA (R00829, EC 2.3.1.16). Catalysed by acetyl-CoA acyltransferase: fadA1, fadA2, fadA3.
* Coproporphyrin III <=> Fe-coproporphyrin III. Fe-coproporphyrin III + 2 H+ <=> Coproporphyrin III + Fe2+ (R11329, EC 4.99.1.9). Catalysed by protoporphyrin/coproporphyrin ferrochelatase: hemH.
* Pyruvate <=> L-Alanine. L-Alanine + 2-Oxoglutarate <=> Pyruvate + L-Glutamate (R00258, EC 2.6.1.2). Catalysed by alanine-synthesizing transaminase: ABO_1183.
* Anthraniloyl-CoA <=> 2-Methylquinolin-4-ol. Anthraniloyl-CoA + 2 Malonyl-CoA <=> 2-Methylquinolin-4-ol + 3 CO2 + 3 CoA (R12049, EC 2.3.1.-). Catalysed by acyl carrier protein: acpP (ABO_1070).
* Indoleglycerol phosphate <=> Indole. Indoleglycerol phosphate <=> Indole + D-Glyceraldehyde 3-phosphate (R02340, EC 4.2.1.20). Catalysed by tryptophan synthase alpha chain: trpA; tryptophan synthase beta chain: trpB.
* Acetate <=> Acetyl-CoA. ATP + Acetate + CoA <=> AMP + Diphosphate + Acetyl-CoA (R00235, EC 6.2.1.1). Catalysed by acetyl-CoA synthetase: acsA (ABO_0334).
* 5,10-Methylenetetrahydrofolate <=> 5-Methyltetrahydrofolate. 5-Methyltetrahydrofolate + NAD+ <=> 5,10-Methylenetetrahydrofolate + NADH + H+ (R07168, EC 1.5.1.54). Catalysed by methylenetetrahydrofolate reductase (NADH): metF (ABO_2619).
* L-4-Hydroxyphenylglycine + L-Arginine + L-Serine <=> Nocardicin G. 5 ATP + 3 L-4-Hydroxyphenylglycine + L-Arginine + L-Serine + H2O <=> 5 AMP + 5 Diphosphate + Nocardicin G + L-4-Hydroxyphenylglycyl-L-arginine (R10880). Catalysed by MbtH protein: ABO_2094.
* Thiamin monophosphate <=> Thiamine. Thiamin monophosphate + H2O <=> Thiamine + Orthophosphate (R02135, EC 3.1.3.100). Catalysed by ribosome biogenesis GTPase / thiamine phosphate phosphatase: ABO_2211.
* UDP-N-acetyl-alpha-D-glucosamine <=> UDP-2-acetamido-4-dehydro-2,6-dideoxyglucose. UDP-N-acetyl-alpha-D-glucosamine <=> UDP-2-acetamido-4-dehydro-2,6-dideoxyglucose + H2O (R10266, EC 4.2.1.135). Catalysed by UDP-N-acetylglucosamine 4,6-dehydratase: wbpM (ABO_0928).
* 2-trans,6-trans-Farnesal <=> Farnesoic acid. 2-trans,6-trans-Farnesal + NAD+ + H2O <=> Farnesoic acid + NADH + H+ (R08146, EC 1.2.1.3). Catalysed by aldehyde dehydrogenase (NAD+): aldh1 (ABO_0962), alkH (ABO_2709).
* L-Threonine <=> 2-Oxobutanoate. L-Threonine <=> 2-Oxobutanoate + Ammonia (R00996, EC 4.3.1.19). Catalysed by threonine dehydratase: ilvA (ABO_2605).
* Ammonia <=> L-Glutamine. ATP + L-Glutamate + Ammonia <=> ADP + Orthophosphate + L-Glutamine (R00253, EC 6.3.1.2). Catalysed by glutamine synthetase: glnA (ABO_2262).
* (2R)-O-Phospho-3-sulfolactate <=> (2R)-3-Sulfolactate. (2R)-O-Phospho-3-sulfolactate + H2O <=> (2R)-3-Sulfolactate + Orthophosphate (R05789, EC 3.1.3.71). Catalysed by 2-phosphosulfolactate phosphatase: ABO_2222.
* (2R)-3-Sulfolactate <=> 3-Sulfopyruvate. (2R)-3-Sulfolactate + NAD+ <=> 3-Sulfopyruvate + NADH + H+ (R07136, EC 1.1.1.37). Catalysed by malate dehydrogenase: mdh.
* L-Tyrosine <=> 3-(4-Hydroxyphenyl)pyruvate. L-Tyrosine + 2-Oxoglutarate <=> 3-(4-Hydroxyphenyl)pyruvate + L-Glutamate (R00734, EC 2.6.1.1, 2.6.1.9). Catalysed by aspartate aminotransferase: aspC; histidinol-phosphate aminotransferase: hisC-1, hisC-2.
* 3-Oxopropanoate <=> Acetyl-CoA. 3-Oxopropanoate + CoA + NAD+ <=> Acetyl-CoA + CO2 + NADH + H+ (R00705, EC 1.2.1.18, 1.2.1.27). Catalysed by malonate-semialdehyde dehydrogenase (acetylating) / methylmalonate-semialdehyde dehydrogenase: mmsA (ABO_0020).
* 3-Oxopropanoate <=> Acetyl-CoA. 3-Oxopropanoate + CoA + NADP+ <=> Acetyl-CoA + CO2 + NADPH + H+ (R00706, EC 1.2.1.18). Catalysed by malonate-semialdehyde dehydrogenase (acetylating) / methylmalonate-semialdehyde dehydrogenase: mmsA.
* 4'-Dephosphorylated 1-PEtN-KDO-lipid A <=> H. pylori KDO-lipid A. 4'-Dephosphorylated 1-PEtN-KDO-lipid A + H2O <=> H. pylori KDO-lipid A + (R)-3-(Tetradecanoyloxy)hexadecanoic acid (R12204, EC 3.1.1.-). Catalysed by lipid A 3-O-deacylase: ABO_0138.
* L-Serine <=> Pyruvate. L-Serine <=> Pyruvate + Ammonia (R00220, EC 4.3.1.19). Catalysed by threonine dehydratase: ilvA.
* 3-Aminopropanal <=> beta-Alanine. 3-Aminopropanal + NAD+ + H2O <=> beta-Alanine + NADH + H+ (R00904, EC 1.2.1.3). Catalysed by aldehyde dehydrogenase (NAD+): aldh1, alkH.
* 8-Amino-7-(carboxyamino)nonanoate <=> Dethiobiotin. 8-Amino-7-(carboxyamino)nonanoate + ATP <=> Dethiobiotin + ADP + Orthophosphate (R12934, EC 6.3.3.3). Catalysed by dethiobiotin synthetase: bioD.
* CDP-4-dehydro-6-deoxy-D-glucose <=> CDP-4-dehydro-3,6-dideoxy-D-glucose. CDP-4-dehydro-3,6-dideoxy-D-glucose + NAD+ + H2O <=> CDP-4-dehydro-6-deoxy-D-glucose + NADH + H+ (R03391, EC 1.17.1.1). Catalysed by CDP-4-dehydro-6-deoxyglucose reductase, E3: ABO_2315.
* CDP-4-dehydro-6-deoxy-D-glucose <=> CDP-4-dehydro-3,6-dideoxy-D-glucose. CDP-4-dehydro-3,6-dideoxy-D-glucose + NADP+ + H2O <=> CDP-4-dehydro-6-deoxy-D-glucose + NADPH + H+ (R03392, EC 1.17.1.1). Catalysed by CDP-4-dehydro-6-deoxyglucose reductase, E3: ABO_2315.
* L-Histidine <=> Hercynine. L-Histidine + 3 S-Adenosyl-L-methionine + H+ <=> Hercynine + 3 S-Adenosyl-L-homocysteine (R01169, EC 2.1.1.44). Catalysed by L-histidine Nalpha-methyltransferase: ABO_0654.
* 1D-myo-Inositol 3-phosphate <=> myo-Inositol. 1D-myo-Inositol 3-phosphate + H2O <=> myo-Inositol + Orthophosphate (R01187, EC 3.1.3.25). Catalysed by myo-inositol-1(or 4)-monophosphatase: suhB (ABO_0512).
* L-Arginine <=> Agmatine. L-Arginine <=> Agmatine + CO2 (R00566, EC 4.1.1.19). Catalysed by arginine decarboxylase: speA (ABO_2398).
* N4-Acetylaminobutanal <=> 4-Acetamidobutanoate. N4-Acetylaminobutanal + NAD+ + H2O <=> 4-Acetamidobutanoate + NADH + H+ (R05050, EC 1.2.1.3). Catalysed by aldehyde dehydrogenase (NAD+): aldh1, alkH.
* (S)-Malate <=> Pyruvate + CO2. (S)-Malate + NADP+ <=> Pyruvate + CO2 + NADPH + H+ (R00216, EC 1.1.1.40). Catalysed by malate dehydrogenase (oxaloacetate-decarboxylating)(NADP+): maeB (ABO_2239).
* UDP-alpha-D-galactose <=> UDP-glucose. UDP-glucose <=> UDP-alpha-D-galactose (R00291, EC 5.1.3.2). Catalysed by UDP-glucose 4-epimerase: galE (ABO_0938).
* sn-Glycerol 3-phosphate <=> 1-Acyl-sn-glycerol 3-phosphate. sn-Glycerol 3-phosphate + Acyl-CoA <=> 1-Acyl-sn-glycerol 3-phosphate + CoA (R00851, EC 2.3.1.15). Catalysed by glycerol-3-phosphate O-acyltransferase: plsB (ABO_1132).
* 1-Acyl-sn-glycerol 3-phosphate <=> Phosphatidate. Phosphatidate + CoA <=> 1-Acyl-sn-glycerol 3-phosphate + Acyl-CoA (R02241, EC 2.3.1.51). Catalysed by 1-acyl-sn-glycerol-3-phosphate acyltransferase: plsC (ABO_0006), plsC1 (ABO_1917); TAG lipase / steryl ester hydrolase / phospholipase A2 / LPA acyltransferase: ABO_1581.
* 1,2-Diacyl-sn-glycerol <=> Triacylglycerol. Triacylglycerol + CoA <=> 1,2-Diacyl-sn-glycerol + Acyl-CoA (R02251, EC 2.3.1.20). Catalysed by wax synthase / diacylglycerol O-acyltransferase: atfA2 (ABO_1804), atfA1 (ABO_2742).
* 2,5-Dioxopentanoate <=> 2-Oxoglutarate. 2,5-Dioxopentanoate + NADP+ + H2O <=> 2-Oxoglutarate + NADPH + H+ (R00264, EC 1.2.1.3). Catalysed by aldehyde dehydrogenase (NAD+): aldh1, alkH.
* (S)-1-Pyrroline-5-carboxylate <=> L-Proline. L-Proline + NAD+ <=> (S)-1-Pyrroline-5-carboxylate + NADH + H+ (R01248, EC 1.5.1.2). Catalysed by pyrroline-5-carboxylate reductase: proC.
* N6-Hydroxy-L-lysine <=> N6-Acetyl-N6-hydroxy-L-lysine. Acetyl-CoA + N6-Hydroxy-L-lysine <=> CoA + N6-Acetyl-N6-hydroxy-L-lysine (R03168, EC 2.3.1.102). Catalysed by acetyl CoA:N6-hydroxylysine acetyl transferase: iucB (ABO_2090).
* N(alpha)-Acetyl-L-2,4-diaminobutyrate <=> L-2,4-Diaminobutanoate. N(alpha)-Acetyl-L-2,4-diaminobutyrate + H2O <=> L-2,4-Diaminobutanoate + Acetate (R09801, EC 3.5.1.125). Catalysed by N2-acetyl-L-2,4-diaminobutanoate deacetylase: ABO_0179.
* 3-(Methylthio)propanoyl-CoA <=> 3-(Methylthio)acryloyl-CoA. 3-(Methylthio)propanoyl-CoA + Acceptor <=> 3-(Methylthio)acryloyl-CoA + Reduced acceptor (R11130, EC 1.3.99.41). Catalysed by 3-(methylsulfanyl)propanoyl-CoA dehydrogenase: fadE (ABO_2098), ABO_2102, ABO_2739.
* Prephenate <=> Phenylpyruvate. Prephenate <=> Phenylpyruvate + H2O + CO2 (R01373, EC 4.2.1.51). Catalysed by chorismate mutase / prephenate dehydratase: pheA.
* Phenylpyruvate <=> L-Phenylalanine. L-Phenylalanine + 2-Oxoglutarate <=> Phenylpyruvate + L-Glutamate (R00694, EC 2.6.1.1, 2.6.1.9). Catalysed by aspartate aminotransferase: aspC; histidinol-phosphate aminotransferase: hisC-1, hisC-2.
* Prephenate <=> 3-(4-Hydroxyphenyl)pyruvate. Prephenate + NAD+ <=> 3-(4-Hydroxyphenyl)pyruvate + CO2 + NADH + H+ (R01728, EC 1.3.1.12). Catalysed by cyclohexadieny/prephenate dehydrogenase / 3-phosphoshikimate 1-carboxyvinyltransferase: tyrA_aroF.
* L-Arogenate <=> L-Phenylalanine. L-Arogenate <=> L-Phenylalanine + H2O + CO2 (R00691, EC 4.2.1.51). Catalysed by chorismate mutase / prephenate dehydratase: pheA.
* Nitrite <=> Ammonia. Ammonia + 3 NADP+ + 2 H2O <=> Nitrite + 3 NADPH + 3 H+ (R00789, EC 1.7.1.4). Catalysed by nitrite reductase [NAD(P)H] large subunit: ABO_1088.
* D-Glucose 1-phosphate <=> D-Glucose 6-phosphate (R08639, EC 5.4.2.2). Catalysed by phosphomannomutase / phosphoglucomutase: pgm, algC.
* Hexadecanoic acid <=> Palmitoyl-CoA. ATP + Hexadecanoic acid + CoA <=> AMP + Palmitoyl-CoA + Diphosphate (R01280, EC 6.2.1.3). Catalysed by long-chain-fatty-acid---CoA ligase: fadD (ABO_0367).
* D-Ribose 5-phosphate <=> 5-Phospho-alpha-D-ribose 1-diphosphate. ATP + D-Ribose 5-phosphate <=> AMP + 5-Phospho-alpha-D-ribose 1-diphosphate (R01049, EC 2.7.6.1). Catalysed by ribose-phosphate pyrophosphokinase: ABO_0518.
* 2-Oxoadipate <=> Glutaryl-CoA. 2-Oxoadipate + CoA + NAD+ <=> Glutaryl-CoA + CO2 + NADH + H+ (R01933, EC 1.2.1.-). Catalysed by dihydrolipoyl dehydrogenase: lpdG; 2-oxoglutarate dehydrogenase E2 component (dihydrolipoamide succinyltransferase): sucB.
* Malonyl-[acyl-carrier protein] + Hexadecanoyl-[acp] <=> 3-Oxostearoyl-[acp]. Hexadecanoyl-[acp] + Malonyl-[acyl-carrier protein] <=> 3-Oxostearoyl-[acp] + Acyl-carrier protein + CO2 (R07762, EC 2.3.1.179, 2.3.1.41). Catalysed by 3-oxoacyl-[acyl-carrier-protein] synthase I: fabB; 3-oxoacyl-[acyl-carrier-protein] synthase II: fabF.
* 3-Oxostearoyl-[acp] <=> (3R)-3-Hydroxyoctadecanoyl-[acyl-carrier protein]. 3-Oxostearoyl-[acp] + NADPH + H+ <=> (3R)-3-Hydroxyoctadecanoyl-[acyl-carrier protein] + NADP+ (R07763, EC 1.1.1.100). Catalysed by 3-oxoacyl-[acyl-carrier protein] reductase: ABO_0632, fabG.
* (3R)-3-Hydroxyoctadecanoyl-[acyl-carrier protein] <=> (2E)-Octadecenoyl-[acp]. (3R)-3-Hydroxyoctadecanoyl-[acyl-carrier protein] <=> (2E)-Octadecenoyl-[acp] + H2O (R07764, EC 2.3.1.-, 4.2.1.-). Catalysed by 3-hydroxyacyl-[acyl-carrier-protein] dehydratase: fabZ.
* (2E)-Octadecenoyl-[acp] <=> Octadecanoyl-[acyl-carrier protein]. (2E)-Octadecenoyl-[acp] + NADH + H+ <=> Octadecanoyl-[acyl-carrier protein] + NAD+ (R07765, EC 1.3.1.9). Catalysed by enoyl-[acyl-carrier protein] reductase I: fabI.
* Retinol <=> Retinal. Retinol + NAD+ <=> Retinal + NADH + H+ (R02124, EC 1.1.1.1). Catalysed by S-(hydroxymethyl)glutathione dehydrogenase / alcohol dehydrogenase: adhC (ABO_0117).
* CoA <=> Acyl-carrier protein. CoA + Apo-[acyl-carrier protein] <=> Adenosine 3',5'-bisphosphate + Acyl-carrier protein (R01625, EC 2.7.8.7). Catalysed by enterobactin synthetase component D / holo-[acyl-carrier protein] synthase: ABO_1782, ABO_2087.
* Acyl-carrier protein <=> Pantetheine 4'-phosphate. Acyl-carrier protein + H2O <=> Pantetheine 4'-phosphate + Apo-[acyl-carrier protein] (R01623, EC 3.1.4.14). Catalysed by acyl carrier protein phosphodiesterase: ABO_2113.
* Pantetheine 4'-phosphate <=> Dephospho-CoA. Dephospho-CoA + H2O <=> Pantetheine 4'-phosphate + AMP (R03036, EC 3.6.1.9). Catalysed by nucleoside triphosphate diphosphatase: ABO_1622.
* Acetoacetyl-CoA <=> Acetoacetate. ATP + Acetoacetate + CoA <=> AMP + Diphosphate + Acetoacetyl-CoA (R01357, EC 6.2.1.16). Catalysed by acetoacetyl-CoA synthetase: acsA (ABO_1236).
* (S)-3-Hydroxybutanoyl-CoA <=> (R)-3-Hydroxybutanoyl-CoA (R03276, EC 5.1.2.3). Catalysed by 3-hydroxyacyl-CoA dehydrogenase / enoyl-CoA hydratase / 3-hydroxybutyryl-CoA epimerase: fadB; 3-hydroxyacyl-CoA dehydrogenase / enoyl-CoA hydratase / 3-hydroxybutyryl-CoA epimerase / enoyl-CoA isomerase: fadB2.
* (R)-3-Hydroxybutanoyl-CoA <=> Poly-beta-hydroxybutyrate. n (R)-3-Hydroxybutanoyl-CoA <=> Poly-beta-hydroxybutyrate + n CoA (R04254, EC 2.3.1.304). Catalysed by poly[(R)-3-hydroxyalkanoate] polymerase subunit PhaC: phaC2 (ABO_1418), phaC1 (ABO_2214).
* 3-Oxopropanoate <=> beta-Alanine. beta-Alanine + 2-Oxoglutarate <=> 3-Oxopropanoate + L-Glutamate (R00908, EC 2.6.1.19). Catalysed by 4-aminobutyrate aminotransferase: ABO_0509.
* Propanoyl-CoA <=> 2-Methylacetoacetyl-CoA. Propanoyl-CoA + Acetyl-CoA <=> CoA + 2-Methylacetoacetyl-CoA (R00927, EC 2.3.1.16). Catalysed by acetyl-CoA acyltransferase: fadA1, fadA2, fadA3.
* 2,5-Dichloro-4-oxohex-2-enedioate <=> 2,5-Dichloro-carboxymethylenebut-2-en-4-olide. 2,5-Dichloro-carboxymethylenebut-2-en-4-olide + H2O <=> 2,5-Dichloro-4-oxohex-2-enedioate (R06835, EC 3.1.1.45). Catalysed by carboxymethylenebutenolidase: ABO_1618.
* L-Glutamate <=> L-Glutamine. L-Glutamine + H2O <=> L-Glutamate + Ammonia (R00256, EC 6.3.5.5). Catalysed by carbamoyl-phosphate synthase large subunit: carB; carbamoyl-phosphate synthase small subunit: carA.
* L-Glutamate <=> D-Glutamate (R00260, EC 5.1.1.3). Catalysed by glutamate racemase: murI (ABO_2364).
* 2-Oxoglutarate <=> L-Glutamate. 2 L-Glutamate + NADP+ <=> L-Glutamine + 2-Oxoglutarate + NADPH + H+ (R00114, EC 1.4.1.13). Catalysed by glutamate synthase (NADPH) large chain: gltB; glutamate synthase (NADPH) small chain: gltD.
* 2-Oxoglutarate <=> L-Glutamate. L-Glutamate + NAD+ + H2O <=> 2-Oxoglutarate + Ammonia + NADH + H+ (R00243, EC 1.4.1.2). Catalysed by glutamate dehydrogenase: ABO_1595.
* (4R)-4-Hydroxy-2-oxoglutarate <=> L-erythro-4-Hydroxyglutamate. L-erythro-4-Hydroxyglutamate + 2-Oxoglutarate <=> (4R)-4-Hydroxy-2-oxoglutarate + L-Glutamate (R05052, EC 2.6.1.1). Catalysed by aspartate aminotransferase: aspC.
* (4R)-4-Hydroxy-2-oxoglutarate <=> L-erythro-4-Hydroxyglutamate. D-Aspartate + (4R)-4-Hydroxy-2-oxoglutarate <=> Oxaloacetate + L-erythro-4-Hydroxyglutamate (R05053, EC 2.6.1.21). Catalysed by D-alanine transaminase: dat (ABO_1960).
* Hydroxypyruvate <=> 2-Hydroxy-3-oxopropanoate (R01394, EC 5.3.1.22). Catalysed by hydroxypyruvate isomerase: hyi (ABO_1233).
* Acetate <=> Acetyl adenylate. ATP + Acetate <=> Diphosphate + Acetyl adenylate (R00316, EC 6.2.1.1). Catalysed by acetyl-CoA synthetase: acsA.
* Acetyl adenylate <=> Acetyl-CoA. Acetyl adenylate + CoA <=> AMP + Acetyl-CoA (R00236, EC 6.2.1.1). Catalysed by acetyl-CoA synthetase: acsA.
* Acetaldehyde <=> Acetate. Acetaldehyde + NAD+ + H2O <=> Acetate + NADH + H+ (R00710, EC 1.2.1.3). Catalysed by aldehyde dehydrogenase (NAD+): aldh1, alkH.
* Acetyl phosphate <=> Acetate. Acetyl phosphate + H2O <=> Acetate + Orthophosphate (R00317, EC 3.6.1.7). Catalysed by acylphosphatase: ABO_1542.
* Pyruvate <=> Acetyl-CoA. Pyruvate + CoA + NAD+ <=> Acetyl-CoA + CO2 + NADH + H+ (R00209, EC 1.2.1.104). Catalysed by pyruvate dehydrogenase E1 component: aceE (ABO_0622); dihydrolipoyl dehydrogenase: lpdG; pyruvate dehydrogenase E2 component (dihydrolipoyllysine-residue acetyltransferase): aceF (ABO_0623).
* L-Cysteate <=> 3-Sulfopyruvate. L-Cysteate + 2-Oxoglutarate <=> 3-Sulfopyruvate + L-Glutamate (R02433, EC 2.6.1.1). Catalysed by aspartate aminotransferase: aspC.
* Pyruvate <=> D-Alanine. D-Alanine + 2-Oxoglutarate <=> Pyruvate + D-Glutamate (R01148, EC 2.6.1.21). Catalysed by D-alanine transaminase: dat.
* D-Alanine <=> D-Alanyl-D-alanine. ATP + 2 D-Alanine <=> ADP + Orthophosphate + D-Alanyl-D-alanine (R01150, EC 6.3.2.4). Catalysed by D-alanine-D-alanine ligase: ddlB (ABO_0600).
* Pyruvate <=> D-Alanine. D-Amino acid + Pyruvate <=> 2-Oxo acid + D-Alanine (R01344, EC 2.6.1.21). Catalysed by D-alanine transaminase: dat.
* Pyruvate <=> Mercaptopyruvate. Mercaptopyruvate + Thioredoxin <=> Hydrogen sulfide + Pyruvate + Thioredoxin disulfide (R03105, EC 2.8.1.2). Catalysed by thiosulfate/3-mercaptopyruvate sulfurtransferase: glpE (ABO_2212).
* 3-Sulfinylpyruvate <=> 3-Sulfino-L-alanine. 3-Sulfino-L-alanine + 2-Oxoglutarate <=> 3-Sulfinylpyruvate + L-Glutamate (R02619, EC 2.6.1.1). Catalysed by aspartate aminotransferase: aspC.
* L-Cysteine + [Enzyme]-cysteine <=> [Enzyme]-S-sulfanylcysteine. [Enzyme]-cysteine + L-Cysteine <=> [Enzyme]-S-sulfanylcysteine + L-Alanine (R07460, EC 2.8.1.7). Catalysed by cysteine desulfurase: iscS (ABO_1872).
* Mercaptopyruvate <=> L-Cysteine. L-Cysteine + 2-Oxoglutarate <=> Mercaptopyruvate + Glutamate (R00896, EC 2.6.1.1). Catalysed by aspartate aminotransferase: aspC.
* Methylglyoxal <=> Hydroxyacetone. Methylglyoxal + NADPH + H+ <=> Hydroxyacetone + NADP+ (R02528, EC 1.1.1.-). Catalysed by NADP-dependent alcohol dehydrogenase: ABO_2419.
* Phosphoenolpyruvate <=> Pyruvate. Nucleoside triphosphate + Pyruvate <=> NDP + Phosphoenolpyruvate (R02320, EC 2.7.1.40). Catalysed by pyruvate kinase: pykA.
* Oxaloacetate <=> L-Aspartate. L-Aspartate + H2O + Oxygen <=> Oxaloacetate + Ammonia + Hydrogen peroxide (R00357, EC 1.4.3.16). Catalysed by L-aspartate oxidase: nadB.
* Oxaloacetate <=> Pyruvate. Oxaloacetate + 2 Sodium cation <=> Pyruvate + CO2 + 2 Sodium cation (R12212, EC 7.2.4.2). Catalysed by oxaloacetate decarboxylase (Na+ extruding) subunit alpha: oadA (ABO_0844); oxaloacetate decarboxylase (Na+ extruding) subunit gamma: oadG (ABO_0843); carboxybiotin decarboxylase: oadB (ABO_0845).
* Glyoxylate <=> Glycolate. Glycolate + NAD+ <=> Glyoxylate + NADH + H+ (R00717, EC 1.1.1.29). Catalysed by glycerate dehydrogenase: hprA.
* 2-Oxoglutarate <=> Succinyl-CoA. 2-Oxoglutarate + CoA + NAD+ <=> Succinyl-CoA + CO2 + NADH + H+ (R08549, EC 1.2.1.105). Catalysed by 2-oxoglutarate dehydrogenase E1 component: sucA; dihydrolipoyl dehydrogenase: lpdG; 2-oxoglutarate dehydrogenase E2 component (dihydrolipoamide succinyltransferase): sucB.
* 5'-Methylthioadenosine <=> 5'-S-Methyl-5'-thioinosine. 5'-Methylthioadenosine + H2O <=> 5'-S-Methyl-5'-thioinosine + Ammonia (R09660, EC 3.5.4.31). Catalysed by 5-methylthioadenosine/S-adenosylhomocysteine deaminase: ABO_1752.
* 5'-S-Methyl-5'-thioinosine <=> S-Methyl-5-thio-D-ribose 1-phosphate. 5'-S-Methyl-5'-thioinosine + Orthophosphate <=> Hypoxanthine + S-Methyl-5-thio-D-ribose 1-phosphate (R09668, EC 2.4.2.44). Catalysed by 5'-methylthioinosine phosphorylase: deoD (ABO_1021).
* 2-Methylpropanoyl-CoA <=> 2-Methylprop-2-enoyl-CoA. 2-Methylpropanoyl-CoA + Acceptor <=> 2-Methylprop-2-enoyl-CoA + Reduced acceptor (R02661, EC 1.3.8.7). Catalysed by acyl-CoA dehydrogenase: ABO_0957, ABO_1264, ABO_1702, ABO_1772, ABO_2533.
* 2-Methylprop-2-enoyl-CoA <=> (S)-3-Hydroxyisobutyryl-CoA. 2-Methylprop-2-enoyl-CoA + H2O <=> (S)-3-Hydroxyisobutyryl-CoA (R04224, EC 4.2.1.17). Catalysed by 3-hydroxyacyl-CoA dehydrogenase / enoyl-CoA hydratase / 3-hydroxybutyryl-CoA epimerase: fadB; 3-hydroxyacyl-CoA dehydrogenase / enoyl-CoA hydratase / 3-hydroxybutyryl-CoA epimerase / enoyl-CoA isomerase: fadB2.

This pathway is Metabolic pathways - Alcanivorax borkumensis.
KEGG pathway abo01100
